2702.497 (emmamglass/bacterialvaginosis_interactions): Terpenoid backbone biosynthesis
Organism: Gardnerella vaginalis
9 reactions and 6 genes.
The model file names no subsystems; reactions are grouped by the subsystem or pathway that their identifiers have in BiGG, VMH, KEGG or MetaCyc, so a group may be only a fragment of its pathway.
Identifiers like gva:HMPREF0424_0360 are KEGG genes, often of other species, which seem to stand in for this genome's matching genes.

1. Hydroxymethylglutaryl-Coa Reductase (rxn37685_c), EC 1.1.1.88
   Mevalonic acid + 2 NAD + CoA <=> HMG-CoA + 2 NADH + 2 H+  (cytosol)
   Genes: gva:HMPREF0424_0360

2. (E)-4-hydroxy-3-methylbut-2-en-1-yl diphosphate reductase (rxn26481_c), EC 1.17.1.2
   1-Hydroxy-2-methyl-2-butenyl 4-diphosphate + NADH + H+ => H2O + NAD + DMAPP  (cytosol)
   Genes: sth:STH1670

3. (2E,6E)-farnesyl diphosphate synthetase (rxn38135_c), EC 2.5.1.1
   DMAPP + Isopentenyldiphosphate => PPi + H+ + Geranyldiphosphate  (cytosol)
   Genes: gva:HMPREF0424_0690

4. (2E,6E)-farnesyl diphosphate synthase (rxn38104_c), EC 2.5.1.10
   Geranyldiphosphate + Isopentenyldiphosphate => Farnesyldiphosphate + PPi + H+  (cytosol)
   Genes: gva:HMPREF0424_0690

5. Trans,Trans-Farnesyl-Diphosphate:Isopentenyl-Diphosphate Farnesyltranstransferase (rxn38099_c), EC 2.5.1.29
   Isopentenyldiphosphate + Farnesyldiphosphate => Geranylgeranyl diphosphate + PPi + H+  (cytosol)
   Genes: gva:HMPREF0424_0690

6. Isopentenylpyrophosphate Isomerase (rxn19936_c), EC 5.3.3.2
   Isopentenyldiphosphate <=> DMAPP  (cytosol)
   Genes: gva:HMPREF0424_0314

7. (E)-4-hydroxy-3-methylbut-2-en-1-yl diphosphate reductase (rxn19956_c), EC 1.17.1.2
   NADPH + H+ + 1-Hydroxy-2-methyl-2-butenyl 4-diphosphate => H2O + NADP + Isopentenyldiphosphate  (cytosol)
   Genes: sth:STH1670

8. Di-Trans,Poly-Cis-Decaprenyl-Diphosphate:Isopentenyl-Diphosphate (rxn32376_c), EC 2.5.1.31
   7 Isopentenyldiphosphate + trans,trans,cis-Geranylgeranyl diphosphate => Bactoprenyl diphosphate + 7 PPi + 7 H+  (cytosol)
   Genes: gva:HMPREF0424_0451

9. Atp:(R)-5-Diphosphomevalonate Carboxy-Lyase (Adding Atp; Isopentenyl-Diphosphate-Forming) (rxn00829_c), EC 4.1.1.33
   5-diphosphomevalonate + ATP => Isopentenyldiphosphate + ADP + Phosphate + CO2  (cytosol)
   Genes: gva:HMPREF0424_0313

Genes: gva:HMPREF0424_0451, gva:HMPREF0424_0360, gva:HMPREF0424_0690, sth:STH1670, gva:HMPREF0424_0314, gva:HMPREF0424_0313